A KEGG organism pathway
Organism: Streptomyces cyanogenus (Prokaryotes > Bacteria > Actinomycetota > Streptomyces) (part 9 of 9)
Projected from a reference pathway through KEGG orthologs, so not all of it need apply to this organism.

Further reactions:
- Glutathione <=> (5-L-Glutamyl)-L-amino acid. Glutathione + L-Amino acid <=> Cys-Gly + (5-L-Glutamyl)-L-amino acid (R01262, EC 2.3.2.2). Catalysed by gamma-glutamyltranspeptidase / glutathione hydrolase: ggt, ywrD.
- R-S-Glutathione <=> R-S-Cysteinylglycine. R-S-Glutathione + H2O <=> R-S-Cysteinylglycine + L-Glutamate (R03916, EC 2.3.2.2). Catalysed by gamma-glutamyltranspeptidase / glutathione hydrolase: ggt, ywrD.
- R-S-Cysteinylglycine <=> S-Substituted L-cysteine. R-S-Cysteinylglycine + H2O <=> S-Substituted L-cysteine + Glycine (R04951, EC 3.4.11.1, 3.4.11.2). Catalysed by leucyl aminopeptidase: pepA; aminopeptidase N: pepN5, pepN6, pepN7.
- Glutathione disulfide <=> Glutathione. Hydrogen peroxide + 2 Glutathione <=> Glutathione disulfide + 2 H2O (R00274, EC 1.11.1.9). Catalysed by glutathione peroxidase: gpx2 (S1361_17445).
- L-Fuculose 1-phosphate <=> Glycerone phosphate. L-Fuculose 1-phosphate <=> Glycerone phosphate + (S)-Lactaldehyde (R02262, EC 4.1.2.17). Catalysed by L-fuculose-phosphate aldolase: fucA.
- Nitroalkane <=> Nitrite. Ethylnitronate + Oxygen + Reduced FMN <=> Acetaldehyde + Nitrite + FMN + H2O (R00025, EC 1.13.12.16). Catalysed by nitronate monooxygenase: S1361_13970, S1361_31285.
- 4-Hydroxy-2-oxoglutarate <=> Glyoxylate. 4-Hydroxy-2-oxoglutarate <=> Pyruvate + Glyoxylate (R00470, EC 4.1.3.42). Catalysed by 2-dehydro-3-deoxyphosphogluconate aldolase / (4S)-4-hydroxy-2-oxoglutarate aldolase: eda.
- L-Asparagine <=> L-Aspartate. ATP + L-Aspartate + L-Glutamine + H2O <=> AMP + Diphosphate + L-Asparagine + L-Glutamate (R00578, EC 6.3.5.4). Catalysed by asparagine synthase (glutamine-hydrolysing): asnB1 (S1361_04650), asnO2 (S1361_05160), S1361_29330, asnB2 (S1361_32135), S1361_32705, S1361_33545.
- ITP <=> IMP. ITP + H2O <=> IMP + Diphosphate (R00720, EC 3.6.1.66). Catalysed by XTP/dITP diphosphohydrolase: rdgB.
- ITP <=> IDP. ATP + IDP <=> ADP + ITP (R00722, EC 2.7.4.6). Catalysed by nucleoside-diphosphate kinase: ndkA.
- Ethanol <=> Acetaldehyde. Ethanol + NADP+ <=> Acetaldehyde + NADPH + H+ (R00746, EC 1.1.1.2). Catalysed by alcohol dehydrogenase (NADP+): adhC2 (S1361_24655).
- Ethanol <=> Acetaldehyde. Ethanol + NAD+ <=> Acetaldehyde + NADH + H+ (R00754, EC 1.1.1.1). Catalysed by S-(hydroxymethyl)glutathione dehydrogenase / alcohol dehydrogenase: S1361_09430, S1361_12735; acetaldehyde dehydrogenase / alcohol dehydrogenase: adhE1; alcohol dehydrogenase, propanol-preferring: S1361_15005, S1361_31895.
- Dolichyl phosphate D-mannose <=> GDP-mannose + Dolichyl phosphate. GDP-mannose + Dolichyl phosphate <=> GDP + Dolichyl phosphate D-mannose (R01009, EC 2.4.1.83). Catalysed by dolichol-phosphate mannosyltransferase: S1361_07905.
- D-Ribose <=> D-Ribose 5-phosphate. ATP + D-Ribose <=> ADP + D-Ribose 5-phosphate (R01051, EC 2.7.1.15). Catalysed by ribokinase: rbsK1 (S1361_11210), rbsK2 (S1361_15055).
- Butanal <=> Butanoyl-CoA. Butanal + CoA + NAD+ <=> Butanoyl-CoA + NADH + H+ (R01172, EC 1.2.1.10). Catalysed by acetaldehyde dehydrogenase / alcohol dehydrogenase: adhE1.
- 5-Methylcytosine <=> Thymine. 5-Methylcytosine + H2O <=> Thymine + Ammonia (R01411, EC 3.5.4.1). Catalysed by cytosine/creatinine deaminase: atzC.
- D-Xylose <=> D-Xylulose (R01432, EC 5.3.1.5). Catalysed by xylose isomerase: xylA.
- D-Xylose <=> Xylitol. Xylitol + Oxygen <=> D-Xylose + Hydrogen peroxide (R07152, EC 1.1.3.41). Catalysed by alditol oxidase: xyoA (S1361_30790).
- Cob(I)alamin <=> Cobamide coenzyme. ATP + Cob(I)alamin <=> Triphosphate + Cobamide coenzyme (R01492, EC 2.5.1.17). Catalysed by cob(I)alamin adenosyltransferase: S1361_26565; cob(I)alamin adenosyltransferase: cobO.
- Deoxycytidine <=> dCMP. dCMP + H2O <=> Deoxycytidine + Orthophosphate (R01664, EC 3.1.3.5). Catalysed by 5'-nucleotidase: yhcR; 5'-nucleotidase: nagD.
- Pyridoxal <=> Pyridoxine. Pyridoxine + NADP+ <=> Pyridoxal + NADPH + H+ (R01708, EC 1.1.1.65). Catalysed by pyridoxine 4-dehydrogenase: ydbC (S1361_03355).
- Pyridoxal <=> Pyridoxamine. Pyridoxamine + H2O + Oxygen <=> Pyridoxal + Ammonia + Hydrogen peroxide (R01710, EC 1.4.3.5). Catalysed by pyridoxamine 5'-phosphate oxidase: pdxH1, pdxH2.
- Pyridoxal <=> Pyridoxine. Pyridoxine + Oxygen <=> Pyridoxal + Hydrogen peroxide (R01711, EC 1.4.3.5). Catalysed by pyridoxamine 5'-phosphate oxidase: pdxH1, pdxH2.
- (R)-S-Lactoylglutathione <=> (R)-Lactate. (R)-S-Lactoylglutathione + H2O <=> Glutathione + (R)-Lactate (R01736, EC 3.1.2.6). Catalysed by hydroxyacylglutathione hydrolase: S1361_08295.
- O-Acetyl-L-homoserine <=> L-Homoserine. Acetyl-CoA + L-Homoserine <=> CoA + O-Acetyl-L-homoserine (R01776, EC 2.3.1.31). Catalysed by homoserine O-succinyltransferase/O-acetyltransferase: metA.
- D-Glucosamine <=> D-Glucosaminide. D-Glucosamine + D-Glucosaminide <=> D-Glucosaminide + H2O (R01966, EC 3.2.1.165). Catalysed by exo-1,4-beta-D-glucosaminidase: csxA (S1361_03420).
- O-Acetyl-L-homoserine <=> L-Homocysteine. O-Acetyl-L-homoserine + Thiosulfate + Thioredoxin + H+ <=> L-Homocysteine + Sulfite + Thioredoxin disulfide + Acetate (R02026). Catalysed by cystathionine gamma-synthase: metB2.
- Imidazole-4-acetaldehyde <=> Imidazole-4-acetate. Imidazole-4-acetaldehyde + NAD+ + H2O <=> Imidazole-4-acetate + NADH + H+ (R04065, EC 1.2.1.3). Catalysed by aldehyde dehydrogenase (NAD+): ald1, alkH, S1361_09435, geoB1, yfmT, aldA.
- N-Methylhistamine <=> Methylimidazole acetaldehyde. N-Methylhistamine + H2O + Oxygen <=> Methylimidazole acetaldehyde + Ammonia + Hydrogen peroxide (R04674, EC 1.4.3.4). Catalysed by monoamine oxidase: rebO.
- Mannitol <=> D-Mannitol 1-phosphate. D-Mannitol 1-phosphate + H2O <=> Mannitol + Orthophosphate (R02167, EC 3.1.3.22). Catalysed by mannitol-1-/sugar-/sorbitol-6-phosphatase: yfbT (S1361_13040).
- Nicotinamide-beta-riboside <=> Nicotinamide. Nicotinamide-beta-riboside + Orthophosphate <=> Nicotinamide + alpha-D-Ribose 1-phosphate (R02294, EC 2.4.2.1). Catalysed by purine-nucleoside phosphorylase: punA.
- Nicotinamide-beta-riboside <=> Nicotinamide D-ribonucleotide. Nicotinamide D-ribonucleotide + H2O <=> Nicotinamide-beta-riboside + Orthophosphate (R02323, EC 3.1.3.5). Catalysed by 5'-nucleotidase: yhcR; 5'-nucleotidase: nagD.
- Nicotinamide D-ribonucleotide <=> NAD+. NAD+ + H2O <=> AMP + Nicotinamide D-ribonucleotide (R00103, EC 3.6.1.22). Catalysed by NAD+ diphosphatase: nudC.
- Nicotinamide D-ribonucleotide <=> NAD+. ATP + Nicotinamide D-ribonucleotide <=> Diphosphate + NAD+ (R00137, EC 2.7.7.18). Catalysed by nicotinate-nucleotide adenylyltransferase: nadD.
- Nicotinamide D-ribonucleotide <=> Nicotinate D-ribonucleotide. Nicotinamide D-ribonucleotide + H2O <=> Nicotinate D-ribonucleotide + Ammonia (R02322, EC 3.5.1.42). Catalysed by nicotinamide-nucleotide amidase: cinA (S1361_28500).
- Deoxycytidine <=> Deoxyuridine. Deoxycytidine + H2O <=> Deoxyuridine + Ammonia (R02485, EC 3.5.4.5). Catalysed by cytidine deaminase: cdd.
- Deoxyuridine <=> dUMP. ATP + Deoxyuridine <=> ADP + dUMP (R02099, EC 2.7.1.21). Catalysed by thymidine kinase: tdk.
- Deoxyuridine <=> dUMP. dUMP + H2O <=> Deoxyuridine + Orthophosphate (R02102, EC 3.1.3.5). Catalysed by 5'-nucleotidase: yhcR; 5'-nucleotidase: nagD.
- Deoxyuridine <=> Uracil. Deoxyuridine + Orthophosphate <=> Uracil + 2-Deoxy-D-ribose 1-phosphate (R02484, EC 2.4.2.4, 2.4.2.1). Catalysed by thymidine phosphorylase: pdp; purine-nucleoside phosphorylase: punA.
- Prostaglandin F2alpha <=> Prostaglandin E2. Prostaglandin F2alpha + NADP+ <=> Prostaglandin E2 + NADPH + H+ (R02581, EC 1.1.1.184, 1.1.1.189). Catalysed by carbonyl reductase 1: fabG15.
- beta-D-Fructose 6-phosphate <=> alpha-D-Glucose 6-phosphate. alpha-D-Glucose 6-phosphate <=> beta-D-Fructose 6-phosphate (R02740, EC 5.3.1.9). Catalysed by glucose-6-phosphate isomerase: pgi1, pgi2.
- 2-Deoxy-D-ribose 5-phosphate <=> D-Glyceraldehyde 3-phosphate. 2-Deoxy-D-ribose 5-phosphate <=> D-Glyceraldehyde 3-phosphate + Acetaldehyde (R01066, EC 4.1.2.4). Catalysed by deoxyribose-phosphate aldolase: deoC (S1361_24530).
- 2-Deoxy-D-ribose 5-phosphate <=> Deoxyribose. 2-Deoxy-D-ribose 5-phosphate + ADP <=> Deoxyribose + ATP (R02750, EC 2.7.1.15). Catalysed by ribokinase: rbsK1, rbsK2.
- 3-Oxoacyl-[acyl-carrier protein] <=> (3R)-3-Hydroxyacyl-[acyl-carrier protein]. (3R)-3-Hydroxyacyl-[acyl-carrier protein] + NADP+ <=> 3-Oxoacyl-[acyl-carrier protein] + NADPH + H+ (R02767, EC 1.1.1.100). Catalysed by 3-oxoacyl-[acyl-carrier protein] reductase: bdcA1, novJ, fabG5, gdhI, fabG9, bdcA2, fabG11, fabG14.
- UDP-N-acetylmuramoyl-L-alanine <=> UDP-N-acetylmuramoyl-L-alanyl-D-glutamate. ATP + UDP-N-acetylmuramoyl-L-alanine + D-Glutamate <=> ADP + Orthophosphate + UDP-N-acetylmuramoyl-L-alanyl-D-glutamate (R02783, EC 6.3.2.9). Catalysed by UDP-N-acetylmuramoylalanine--D-glutamate ligase: murD (S1361_11485).
- UDP-N-acetylmuramoyl-L-alanyl-gamma-D-glutamyl-L-lysine <=> UDPMurNAc(oyl-L-Ala-D-gamma-Glu-L-Lys-D-Ala-D-Ala). ATP + UDP-N-acetylmuramoyl-L-alanyl-gamma-D-glutamyl-L-lysine + D-Alanyl-D-alanine <=> ADP + Orthophosphate + UDPMurNAc(oyl-L-Ala-D-gamma-Glu-L-Lys-D-Ala-D-Ala) (R04573, EC 6.3.2.10). Catalysed by UDP-N-acetylmuramoyl-tripeptide--D-alanyl-D-alanine ligase: murF.
- UDPMurNAc(oyl-L-Ala-D-gamma-Glu-L-Lys-D-Ala-D-Ala) <=> MurAc(oyl-L-Ala-D-gamma-Glu-L-Lys-D-Ala-D-Ala)-diphospho-undecaprenol. UDPMurNAc(oyl-L-Ala-D-gamma-Glu-L-Lys-D-Ala-D-Ala) + di-trans,poly-cis-Undecaprenyl phosphate <=> UMP + MurAc(oyl-L-Ala-D-gamma-Glu-L-Lys-D-Ala-D-Ala)-diphospho-undecaprenol (R05629, EC 2.7.8.13). Catalysed by phospho-N-acetylmuramoyl-pentapeptide-transferase: mraY.
- MurAc(oyl-L-Ala-D-gamma-Glu-L-Lys-D-Ala-D-Ala)-diphospho-undecaprenol <=> Undecaprenyl-diphospho-N-acetylmuramoyl-(N-acetylglucosamine)-L-alanyl-gamma-D-glutamyl-L-lysyl-D-alanyl-D-alanine. MurAc(oyl-L-Ala-D-gamma-Glu-L-Lys-D-Ala-D-Ala)-diphospho-undecaprenol + UDP-N-acetyl-alpha-D-glucosamine <=> Undecaprenyl-diphospho-N-acetylmuramoyl-(N-acetylglucosamine)-L-alanyl-gamma-D-glutamyl-L-lysyl-D-alanyl-D-alanine + UDP (R05662, EC 2.4.1.227). Catalysed by UDP-N-acetylglucosamine--N-acetylmuramyl-(pentapeptide) pyrophosphoryl-undecaprenol N-acetylglucosamine transferase: murG.
- Undecaprenyl-diphospho-N-acetylmuramoyl-(N-acetylglucosamine)-L-alanyl-gamma-D-glutamyl-L-lysyl-D-alanyl-D-alanine <=> Undecaprenyl-diphospho-N-acetylmuramoyl-(N-acetylglucosamine)-L-alanyl-D-isoglutaminyl-L-lysyl-D-alanyl-D-alanine. ATP + Undecaprenyl-diphospho-N-acetylmuramoyl-(N-acetylglucosamine)-L-alanyl-gamma-D-glutamyl-L-lysyl-D-alanyl-D-alanine + Ammonia <=> ADP + Orthophosphate + Undecaprenyl-diphospho-N-acetylmuramoyl-(N-acetylglucosamine)-L-alanyl-D-isoglutaminyl-L-lysyl-D-alanyl-D-alanine (R05030, EC 6.3.5.13). Catalysed by lipid II isoglutaminyl synthase (glutamine-hydrolysing): cobQ1 (S1361_06745); lipid II isoglutaminyl synthase (glutamine-hydrolysing): S1361_06740.
- XTP <=> Xanthosine 5'-phosphate. XTP + H2O <=> Xanthosine 5'-phosphate + Diphosphate (R02720, EC 3.6.1.66). Catalysed by XTP/dITP diphosphohydrolase: rdgB.
- 5-Hydroxyindoleacetaldehyde <=> Serotonin. Serotonin + H2O + Oxygen <=> 5-Hydroxyindoleacetaldehyde + Ammonia + Hydrogen peroxide (R02908, EC 1.4.3.4). Catalysed by monoamine oxidase: rebO.
- Pantetheine <=> Pantetheine 4'-phosphate. ATP + Pantetheine <=> ADP + Pantetheine 4'-phosphate (R02971, EC 2.7.1.33). Catalysed by type I pantothenate kinase: coaA; type III pantothenate kinase: coaX.
- UDP-N-acetylmuramoyl-L-alanine <=> UDP-N-acetylmuramate. ATP + UDP-N-acetylmuramate + L-Alanine <=> ADP + Orthophosphate + UDP-N-acetylmuramoyl-L-alanine (R03193, EC 6.3.2.8). Catalysed by UDP-N-acetylmuramate--alanine ligase: murC (S1361_30305).
- O-Acetyl-L-homoserine <=> L-Cystathionine. O-Acetyl-L-homoserine + L-Cysteine <=> L-Cystathionine + Acetate (R03217, EC 2.5.1.48). Catalysed by cystathionine gamma-synthase: metB2.
- 4-Trimethylammoniobutanal <=> 4-Trimethylammoniobutanoate. 4-Trimethylammoniobutanal + NAD+ + H2O <=> 4-Trimethylammoniobutanoate + NADH + H+ (R03283, EC 1.2.1.3). Catalysed by aldehyde dehydrogenase (NAD+): ald1, alkH, S1361_09435, geoB1, yfmT, aldA.
- 2-Carboxy-2,5-dihydro-5-oxofuran-2-acetate <=> 2-Oxo-2,3-dihydrofuran-5-acetate. 2-Carboxy-2,5-dihydro-5-oxofuran-2-acetate <=> 2-Oxo-2,3-dihydrofuran-5-acetate + CO2 (R03470, EC 4.1.1.44). Catalysed by 3-oxoadipate enol-lactonase / 4-carboxymuconolactone decarboxylase: catD3.
- 2',3'-Cyclic AMP <=> 3'-AMP. 2',3'-Cyclic AMP + H2O <=> 3'-AMP (R03537, EC 3.1.4.16). Catalysed by 2',3'-cyclic-nucleotide 2'-phosphodiesterase / 3'-nucleotidase: yfkN (S1361_11070).
- 3'-AMP <=> Adenosine. 3'-AMP + H2O <=> Adenosine + Orthophosphate (R01562, EC 3.1.3.6). Catalysed by 2',3'-cyclic-nucleotide 2'-phosphodiesterase / 3'-nucleotidase: yfkN.
- 2',3'-Cyclic UMP <=> 3'-UMP. 2',3'-Cyclic UMP + H2O <=> 3'-UMP (R03538, EC 3.1.4.16). Catalysed by 2',3'-cyclic-nucleotide 2'-phosphodiesterase / 3'-nucleotidase: yfkN.
- 3'-UMP <=> Uridine. 3'-UMP + H2O <=> Uridine + Orthophosphate (R01877, EC 3.1.3.6). Catalysed by 2',3'-cyclic-nucleotide 2'-phosphodiesterase / 3'-nucleotidase: yfkN.
- Carbamate <=> Carbamoyl phosphate. ATP + Carbamate <=> ADP + Carbamoyl phosphate (R01395, EC 2.7.2.2, 6.3.5.5). Catalysed by carbamate kinase: arcC1; carbamoyl-phosphate synthase large subunit: carB; carbamoyl-phosphate synthase small subunit: carA1.
- D-Allose 6-phosphate <=> D-Allulose 6-phosphate (R09030, EC 5.3.1.6). Catalysed by ribose 5-phosphate isomerase B: lacB, rpiB.
- L-Selenocysteine <=> L-Alanine + Hydrogen selenide. L-Selenocysteine + Reduced acceptor <=> Hydrogen selenide + L-Alanine + Acceptor (R03599, EC 4.4.1.16). Catalysed by cysteine desulfurase / selenocysteine lyase: csd1 (S1361_10530).
- Hydrogen selenide <=> Selenophosphoric acid. ATP + Hydrogen selenide + H2O <=> AMP + Selenophosphoric acid + Orthophosphate (R03595, EC 2.7.9.3). Catalysed by selenide, water dikinase: selD (S1361_02575).
- Selenophosphoric acid <=> L-Selenocysteinyl-tRNA(Sec). L-Seryl-tRNA(Sec) + Selenophosphoric acid <=> L-Selenocysteinyl-tRNA(Sec) + Orthophosphate (R08219, EC 2.9.1.1). Catalysed by L-seryl-tRNA(Ser) seleniumtransferase: selA (S1361_02635).
- 5,6-Dihydroxyindole <=> Indole-5,6-quinone. 2 5,6-Dihydroxyindole + Oxygen <=> 2 Indole-5,6-quinone + 2 H2O (R04884, EC 1.14.18.1). Catalysed by tyrosinase: melC1, melC2.
- Aminoacetone <=> Methylglyoxal. Aminoacetone + H2O + Oxygen <=> Methylglyoxal + Ammonia + Hydrogen peroxide (R02529, EC 1.4.3.21, 1.4.3.4). Catalysed by monoamine oxidase: rebO; primary-amine oxidase: maoI.
- Phylloquinone <=> Phylloquinol. Phylloquinone + NADH + H+ <=> Phylloquinol + NAD+ (R03816, EC 1.6.5.2). Catalysed by NAD(P)H dehydrogenase (quinone): kefF; NAD(P)H dehydrogenase (quinone): pnpB; NAD(P)H dehydrogenase (quinone): qorB2.
- Glutaminyl-tRNA <=> L-Glutamyl-tRNA(Gln). Glutaminyl-tRNA + L-Glutamate + Orthophosphate + ADP <=> L-Glutamyl-tRNA(Gln) + L-Glutamine + ATP + H2O (R03905, EC 6.3.5.7). Catalysed by aspartyl-tRNA(Asn)/glutamyl-tRNA(Gln) amidotransferase subunit A: gatA1 (S1361_27255); aspartyl-tRNA(Asn)/glutamyl-tRNA(Gln) amidotransferase subunit B: gatB (S1361_27265); aspartyl-tRNA(Asn)/glutamyl-tRNA(Gln) amidotransferase subunit C: gatC (S1361_27250).
- 2',3'-Cyclic CMP <=> 3'-CMP. 2',3'-Cyclic CMP + H2O <=> 3'-CMP (R03929, EC 3.1.4.16). Catalysed by 2',3'-cyclic-nucleotide 2'-phosphodiesterase / 3'-nucleotidase: yfkN.
- 3'-CMP <=> Cytidine. 3'-CMP + H2O <=> Cytidine + Orthophosphate (R02370, EC 3.1.3.6). Catalysed by 2',3'-cyclic-nucleotide 2'-phosphodiesterase / 3'-nucleotidase: yfkN.
- 3-Hydroxyisovaleryl-CoA <=> 3-Methylcrotonyl-CoA. 3-Hydroxyisovaleryl-CoA <=> 3-Methylcrotonyl-CoA + H2O (R04137, EC 4.2.1.17). Catalysed by enoyl-CoA hydratase: echA3; 3-hydroxyacyl-CoA dehydrogenase / enoyl-CoA hydratase / 3-hydroxybutyryl-CoA epimerase: fadJ2.
- Globoside <=> alpha-D-Galactosyl-(1->4)-beta-D-galactosyl-(1->4)-beta-D-glucosyl-(1<->1)-ceramide. alpha-D-Galactosyl-(1->4)-beta-D-galactosyl-(1->4)-beta-D-glucosyl-(1<->1)-ceramide + N-Acetyl-D-galactosamine <=> Globoside + H2O (R04184, EC 3.2.1.52). Catalysed by hexosaminidase: S1361_15245, exo_I, S1361_24255.
- alpha-D-Galactosyl-(1->4)-beta-D-galactosyl-(1->4)-beta-D-glucosyl-(1<->1)-ceramide <=> Lactosylceramide. alpha-D-Galactosyl-(1->4)-beta-D-galactosyl-(1->4)-beta-D-glucosyl-(1<->1)-ceramide + H2O <=> D-Galactose + Lactosylceramide (R03618, EC 3.2.1.22). Catalysed by alpha-galactosidase: agaA, rafA.
- (2S,3S)-3-Hydroxy-2-methylbutanoyl-CoA <=> 2-Methylacetoacetyl-CoA. (2S,3S)-3-Hydroxy-2-methylbutanoyl-CoA + NAD+ <=> 2-Methylacetoacetyl-CoA + NADH + H+ (R04203, EC 1.1.1.35). Catalysed by 3-hydroxyacyl-CoA dehydrogenase / enoyl-CoA hydratase / 3-hydroxybutyryl-CoA epimerase: fadJ2.
- (2S,3S)-3-Hydroxy-2-methylbutanoyl-CoA <=> 2-Methylbut-2-enoyl-CoA. (2S,3S)-3-Hydroxy-2-methylbutanoyl-CoA <=> 2-Methylbut-2-enoyl-CoA + H2O (R04204, EC 4.2.1.17). Catalysed by enoyl-CoA hydratase: echA3; 3-hydroxyacyl-CoA dehydrogenase / enoyl-CoA hydratase / 3-hydroxybutyryl-CoA epimerase: fadJ2.
- 2-Methylbut-2-enoyl-CoA <=> (S)-2-Methylbutanoyl-CoA. (S)-2-Methylbutanoyl-CoA + Acceptor <=> 2-Methylbut-2-enoyl-CoA + Reduced acceptor (R03172, EC 1.3.8.5, 1.3.8.7). Catalysed by acyl-CoA dehydrogenase: S1361_04495, bbsG; short-chain 2-methylacyl-CoA dehydrogenase: mmgC6.
- O-1-Alk-1-enyl-2-acyl-sn-glycero-3-phosphoethanolamine <=> 1-Alkenyl-2-acylglycerol. O-1-Alk-1-enyl-2-acyl-sn-glycero-3-phosphoethanolamine + H2O <=> 1-Alkenyl-2-acylglycerol + Ethanolamine phosphate (R07381, EC 3.1.4.3). Catalysed by phospholipase C: plcN.
- N-Acetyl-D-galactosaminyl-(N-acetylneuraminyl)-D-galactosyl-D-glucosylceramide <=> GM3. N-Acetyl-D-galactosaminyl-(N-acetylneuraminyl)-D-galactosyl-D-glucosylceramide + H2O <=> GM3 + N-Acetyl-D-galactosamine (R04586, EC 3.2.1.52). Catalysed by hexosaminidase: S1361_15245, exo_I, S1361_24255.
- GM3 <=> Lactosylceramide. Lactosylceramide + N-Acetylneuraminate <=> GM3 + H2O (R03491, EC 3.2.1.18). Catalysed by sialidase-1: nedA1, nedA2, nedA3.
- 3-(3-Hydroxyphenyl)propanoic acid <=> 3-(2,3-Dihydroxyphenyl)propanoate. 3-(3-Hydroxyphenyl)propanoic acid + Oxygen + NADH + H+ <=> 3-(2,3-Dihydroxyphenyl)propanoate + H2O + NAD+ (R06786, EC 1.14.13.127). Catalysed by 3-(3-hydroxy-phenyl)propionate hydroxylase: mhpA3.
- Phenylpropanoate <=> cis-3-(Carboxy-ethyl)-3,5-cyclo-hexadiene-1,2-diol. Phenylpropanoate + Oxygen + NADH + H+ <=> cis-3-(Carboxy-ethyl)-3,5-cyclo-hexadiene-1,2-diol + NAD+ (R06782, EC 1.14.12.19). Catalysed by 3-phenylpropionate/trans-cinnamate dioxygenase ferredoxin reductase component: thcD2, thcD3; 3-phenylpropionate/trans-cinnamate dioxygenase ferredoxin component: hcaC1, hcaC2.
- 5-Hydroxyindoleacetaldehyde <=> 5-Hydroxyindoleacetate. 5-Hydroxyindoleacetaldehyde + NAD+ + H2O <=> 5-Hydroxyindoleacetate + H+ + NADH (R04903, EC 1.2.1.3). Catalysed by aldehyde dehydrogenase (NAD+): ald1, alkH, S1361_09435, geoB1, yfmT, aldA.
- 5-Hydroxykynurenamine <=> 4,6-Dihydroxyquinoline. 5-Hydroxykynurenamine + H2O + Oxygen <=> 4,6-Dihydroxyquinoline + Ammonia + Hydrogen peroxide + H2O (R04908, EC 1.4.3.4). Catalysed by monoamine oxidase: rebO.
- Se-Methyl-L-selenocysteine <=> Methaneselenol. Se-Methyl-L-selenocysteine + H2O <=> Pyruvate + Ammonia + Methaneselenol (R09366, EC 4.4.1.1). Catalysed by cystathionine gamma-lyase: mdeA2.
- L-Selenocysteine <=> L-Selenocystathionine. O-Phosphorylhomoserine + L-Selenocysteine <=> L-Selenocystathionine + Orthophosphate (R04944, EC 2.5.1.48). Catalysed by cystathionine gamma-synthase: metB2.
- Selenohomocysteine <=> L-Selenomethionine. Selenohomocysteine + 5-Methyltetrahydropteroyltri-L-glutamate <=> L-Selenomethionine + Tetrahydropteroyltri-L-glutamate (R09365, EC 2.1.1.13). Catalysed by 5-methyltetrahydrofolate--homocysteine methyltransferase: metH.
- L-Selenomethionine <=> Methaneselenol. L-Selenomethionine + H2O <=> Methaneselenol + Ammonia + 2-Oxobutanoate (R04770, EC 4.4.1.1, 4.4.1.11). Catalysed by cystathionine gamma-lyase: mdeA2; methionine-gamma-lyase: mdeA1.
- L-Selenomethionine <=> Selenomethionyl-tRNA(Met). ATP + L-Selenomethionine + tRNA(Met) <=> AMP + Diphosphate + Selenomethionyl-tRNA(Met) (R04773, EC 6.1.1.10). Catalysed by methionyl-tRNA synthetase: metG (S1361_20765).
- L-Selenocysteine <=> L-Selenocystathionine. O-Succinyl-L-homoserine + L-Selenocysteine <=> L-Selenocystathionine + Succinate (R04946, EC 2.5.1.48). Catalysed by cystathionine gamma-synthase: metB2.
- GA2 <=> Lactosylceramide. GA2 + H2O <=> Lactosylceramide + N-Acetyl-D-galactosamine (R03492, EC 3.2.1.52). Catalysed by hexosaminidase: S1361_15245, exo_I, S1361_24255.
- 2',3'-Cyclic GMP <=> Guanosine 3'-phosphate. 2',3'-Cyclic GMP + H2O <=> Guanosine 3'-phosphate (R05135, EC 3.1.4.16). Catalysed by 2',3'-cyclic-nucleotide 2'-phosphodiesterase / 3'-nucleotidase: yfkN.
- Guanosine 3'-phosphate <=> Guanosine. Guanosine 3'-phosphate + H2O <=> Guanosine + Orthophosphate (R02148, EC 3.1.3.6). Catalysed by 2',3'-cyclic-nucleotide 2'-phosphodiesterase / 3'-nucleotidase: yfkN.
- trans-3-Chloroacrylic acid <=> trans-3-Chloroallyl aldehyde. trans-3-Chloroallyl aldehyde + H2O <=> trans-3-Chloroacrylic acid + 2 H+ (R05237, EC 1.2.1.3). Catalysed by aldehyde dehydrogenase (NAD+): ald1, alkH, S1361_09435, geoB1, yfmT, aldA.
- trans-3-Chloroallyl aldehyde <=> trans-3-Chloro-2-propene-1-ol. trans-3-Chloro-2-propene-1-ol + NAD+ <=> trans-3-Chloroallyl aldehyde + NADH + H+ (R05233, EC 1.1.1.1). Catalysed by S-(hydroxymethyl)glutathione dehydrogenase / alcohol dehydrogenase: S1361_09430, S1361_12735; acetaldehyde dehydrogenase / alcohol dehydrogenase: adhE1; alcohol dehydrogenase, propanol-preferring: S1361_15005, S1361_31895.
- trans-3-Chloro-2-propene-1-ol <=> trans-1,3-Dichloropropene. trans-1,3-Dichloropropene + H2O <=> trans-3-Chloro-2-propene-1-ol + Hydrochloric acid (R05367, EC 3.8.1.5). Catalysed by haloalkane dehalogenase: dhaA2 (S1361_37575).
- cis-3-Chloroacrylic acid <=> cis-3-Chloroallyl aldehyde. cis-3-Chloroallyl aldehyde + H2O <=> cis-3-Chloroacrylic acid + 2 H+ (R05238, EC 1.2.1.3). Catalysed by aldehyde dehydrogenase (NAD+): ald1, alkH, S1361_09435, geoB1, yfmT, aldA.
- cis-3-Chloroallyl aldehyde <=> cis-3-Chloro-2-propene-1-ol. cis-3-Chloro-2-propene-1-ol + NAD+ <=> cis-3-Chloroallyl aldehyde + NADH + H+ (R05234, EC 1.1.1.1). Catalysed by S-(hydroxymethyl)glutathione dehydrogenase / alcohol dehydrogenase: S1361_09430, S1361_12735; acetaldehyde dehydrogenase / alcohol dehydrogenase: adhE1; alcohol dehydrogenase, propanol-preferring: S1361_15005, S1361_31895.
- cis-3-Chloro-2-propene-1-ol <=> cis-1,3-Dichloropropene. cis-1,3-Dichloropropene + H2O <=> cis-3-Chloro-2-propene-1-ol + Hydrochloric acid (R05368, EC 3.8.1.5). Catalysed by haloalkane dehalogenase: dhaA2.
- Chloroacetic acid <=> Chloroacetaldehyde. Chloroacetaldehyde + NAD+ + H2O <=> Chloroacetic acid + NADH + H+ (R05286, EC 1.2.1.3). Catalysed by aldehyde dehydrogenase (NAD+): ald1, alkH, S1361_09435, geoB1, yfmT, aldA.
- 2-Chloroethanol <=> 1,2-Dichloroethane. 1,2-Dichloroethane + H2O <=> 2-Chloroethanol + Hydrochloric acid (R05284, EC 3.8.1.5). Catalysed by haloalkane dehalogenase: dhaA2.
- Chloroacetic acid <=> Glycolate. Chloroacetic acid + H2O <=> Glycolate + Hydrochloric acid (R05287, EC 3.8.1.3). Catalysed by haloacetate dehalogenase: S1361_36840.
- Adipate semialdehyde <=> Adipate. Adipate semialdehyde + NADP+ + H2O <=> Adipate + NADPH + H+ (R05099, EC 1.2.1.4). Catalysed by NADP-dependent aldehyde dehydrogenase: aldH (S1361_10270).
- Cobalt-precorrin 3 <=> Cobalt-precorrin 4. Cobalt-precorrin 3 + S-Adenosyl-L-methionine <=> Cobalt-precorrin 4 + S-Adenosyl-L-homocysteine (R05809, EC 2.1.1.131). Catalysed by cobalt-precorrin 5A hydrolase / cobalt-factor III methyltransferase / precorrin-3B C17-methyltransferase: cbiH.
- L-Allothreonine <=> Glycine. L-Allothreonine <=> Glycine + Acetaldehyde (R06171, EC 4.1.2.48). Catalysed by threonine aldolase: ltaE1.
- 7,9,12-Decaketide intermediate 4 <=> 7,9,12-Decaketide intermediate 5. 7,9,12-Decaketide intermediate 4 + NADPH + H+ <=> 7,9,12-Decaketide intermediate 5 + NADP+ (R09264, EC 1.1.1.-). Catalysed by ketoreductase: actIII3.
- 1D-chiro-Inositol <=> 1-Keto-D-chiro-inositol. 1D-chiro-Inositol + NAD+ <=> 1-Keto-D-chiro-inositol + NADH + H+ (R09951, EC 1.1.1.369). Catalysed by myo-inositol 2-dehydrogenase / D-chiro-inositol 1-dehydrogenase: iolG, idhA1, idhA2.
- Linamarin <=> Acetone cyanohydrin. Linamarin + H2O <=> Acetone cyanohydrin + beta-D-Glucose (R10040, EC 3.2.1.21). Catalysed by beta-glucosidase: bglB, bglX2; beta-glucosidase: bglA1, S1361_15320, bglA2.
- Propan-2-ol <=> Acetone. Propan-2-ol + NAD+ <=> Acetone + NADH + H+ (R10703, EC 1.1.1.-). Catalysed by alcohol dehydrogenase: yjmD1 (S1361_03650), yjmD2 (S1361_03680); NAD+-dependent secondary alcohol dehydrogenase Adh1: adhT (S1361_36910).
- (S)-2-Aminobutanoate <=> 2-Oxobutanoate. (S)-2-Aminobutanoate + 2-Oxoglutarate <=> 2-Oxobutanoate + L-Glutamate (R10991, EC 2.6.1.42). Catalysed by branched-chain amino acid aminotransferase: ilvE1, ilvE2, ilvE3.
- (S)-2-Aminobutanoate <=> gamma-L-Glutamyl-L-2-aminobutyrate. ATP + L-Glutamate + (S)-2-Aminobutanoate <=> ADP + Orthophosphate + gamma-L-Glutamyl-L-2-aminobutyrate (R10993, EC 6.3.2.2). Catalysed by glutamate---cysteine ligase: gshA.
- Bilirubin <=> Biliverdin. Bilirubin + Oxidised coenzyme F420-(gamma-Glu)n <=> Biliverdin + Reduced coenzyme F420-(gamma-Glu)n (R12481, EC 1.3.98.-). Catalysed by F420H(2)-dependent biliverdin reductase: S1361_21275, S1361_37580.
- Daidzin <=> Daidzein. Daidzin + H2O <=> Daidzein + beta-D-Glucose (R13051, EC 3.2.1.21). Catalysed by beta-glucosidase: bglB, bglX2; beta-glucosidase: bglA1, S1361_15320, bglA2.
- Acyl-[acyl-carrier protein] + Malonyl-[acyl-carrier protein] <=> 3-Oxoacyl-[acyl-carrier protein] + CO2 + Acyl-carrier protein (R02768, EC 2.3.1.179). Catalysed by 3-oxoacyl-[acyl-carrier-protein] synthase II: fabF1.
- 1,3,4,6-Tetrachloro-1,4-cyclohexadiene + H2O <=> 2,4,5-Trichloro-2,5-cyclohexadiene-1-ol + Hydrochloric acid (R05369, EC 3.8.1.5). Catalysed by haloalkane dehalogenase: dhaA2.
- 2,4,5-Trichloro-2,5-cyclohexadiene-1-ol + H2O <=> 2,5-Dichloro-2,5-cyclohexadiene-1,4-diol + Hydrochloric acid (R05370, EC 3.8.1.5). Catalysed by haloalkane dehalogenase: dhaA2.

Other genes on the map:
- S1361_16830: Fatty acid desaturase [K00507; EC 1.14.19.1]
- S1361_35850: Fatty acid desaturase [K00507; EC 1.14.19.1]
- atpB (S1361_26495): ATP synthase subunit a [K02108]
- atpF (S1361_26505): ATP synthase subunit b [K02109]
- atpE (S1361_26500): ATP synthase subunit c [K02110]
- atpA (S1361_26515): ATP synthase subunit alpha [K02111; EC 7.1.2.2, 7.2.2.1]
- atpD (S1361_26525): ATP synthase subunit beta [K02112; EC 7.1.2.2, 7.2.2.1]
- atpH (S1361_26510): ATP synthase subunit delta [K02113]
- atpC (S1361_26530): ATP synthase epsilon chain [K02114]
- atpG (S1361_26520): ATP synthase gamma chain [K02115]
- ctaD1 (S1361_09680): Cytochrome c oxidase subunit 1 [K02274; EC 7.1.1.9]
- ctaD2 (S1361_11840): Cytochrome c oxidase subunit 1 [K02274; EC 7.1.1.9]
- ctaD3 (S1361_13355): Cytochrome c oxidase subunit 1 [K02274; EC 7.1.1.9]
- ctaD4 (S1361_35445): Cytochrome c oxidase subunit 1 [K02274; EC 7.1.1.9]
- ctaD5 (S1361_35530): Cytochrome c oxidase subunit 1 [K02274; EC 7.1.1.9]
- ctaC (S1361_11845): Cytochrome c oxidase subunit 2 precursor [K02275; EC 7.1.1.9]
- ctaE (S1361_11820): Cytochrome c oxidase subunit 3 [K02276; EC 7.1.1.9]
- nagB (S1361_25945): Glucosamine-6-phosphate deaminase [K02564; EC 3.5.99.6]
- pbpB1 (S1361_11505): Penicillin-binding protein PbpB [K03587; EC 3.4.16.4]
- ndh (S1361_00990): NADH dehydrogenase [K03885; EC 1.6.5.9]
- S1361_02985: NADH dehydrogenase-like protein [K03885; EC 1.6.5.9]
- S1361_16635: NADH dehydrogenase-like protein [K03885; EC 1.6.5.9]
- S1361_18975: NADH dehydrogenase-like protein [K03885; EC 1.6.5.9]
- S1361_32355: NADH dehydrogenase-like protein [K03885; EC 1.6.5.9]
- qcrC (S1361_11815): Menaquinol-cytochrome c reductase cytochrome c subunit [K03889; EC 7.1.1.8]
- aioB (S1361_11810): Arsenite oxidase subunit AioB precursor [K03890; EC 7.1.1.8]
- petB (S1361_11805): Cytochrome b6 [K03891; EC 7.1.1.8]
- qcrB (S1361_35435): Menaquinol-cytochrome c reductase cytochrome b subunit [K03891; EC 7.1.1.8]
- pbpA1 (S1361_10285): Penicillin-binding protein A [K05364]
- pbpA3 (S1361_20250): Penicillin-binding protein A [K05364]
- ponA6 (S1361_25060): Penicillin-binding protein 1A [K05366; EC 2.4.99.28, 3.4.16.4]
- pbpB2 (S1361_14295): Penicillin-binding protein 2B [K05515; EC 3.4.16.4]
- dacF (S1361_12515): D-alanyl-D-alanine carboxypeptidase DacF precursor [K07258; EC 3.4.16.4]
- pbpG1 (S1361_17465): D-alanyl-D-alanine endopeptidase precursor [K07258; EC 3.4.16.4]
- S1361_20670: D-alanyl-D-alanine carboxypeptidase precursor [K07258; EC 3.4.16.4]
- dacD (S1361_24185): D-alanyl-D-alanine carboxypeptidase DacD precursor [K07258; EC 3.4.16.4]
- S1361_29595: D-alanyl-D-alanine carboxypeptidase precursor [K07258; EC 3.4.16.4]
- dac (S1361_22000): D-alanyl-D-alanine carboxypeptidase precursor [K07259; EC 3.4.16.4, 3.4.21.-]
- S1361_16090: hypothetical protein [K14340; EC 2.4.1.-]
- S1361_12275: Phosphoesterase family protein [K21302; EC 3.1.3.64]
- S1361_31580: Phosphoesterase family protein [K21302; EC 3.1.3.64]
- ctaF1 (S1361_11835): Cytochrome c oxidase polypeptide 4 [K27109; EC 7.1.1.9]

The pathway described above: Metabolic pathways - Streptomyces cyanogenus
KEGG pathway scyg01100

Modules complete in this genome:
- Valine/isoleucine biosynthesis, pyruvate => valine / 2-oxobutanoate => isoleucine (M00019)
- Serine biosynthesis, glycerate-3P => serine (M00020)
- GABA (gamma-Aminobutyrate) shunt (M00027)
- C10-C20 isoprenoid biosynthesis, bacteria (M00364)
- C10-C20 isoprenoid biosynthesis, archaea (M00365)
- Histidine biosynthesis, PRPP => histidine (M00026)
- Ornithine biosynthesis, glutamate => ornithine (M00028)
- De novo purine biosynthesis, PRPP + glutamine => IMP (M00048)
- Adenine ribonucleotide biosynthesis, IMP => ADP,ATP (M00049)
- Guanine ribonucleotide biosynthesis, IMP => GDP,GTP (M00050)
- Pyrimidine ribonucleotide biosynthesis, UMP => UDP/UTP,CDP/CTP (M00052)
- Polyamine biosynthesis, arginine => ornithine => putrescine (M00134)
- Ectoine biosynthesis, aspartate => ectoine (M00033)
- Deoxyribonucleotide biosynthesis, ADP/GDP/CDP/UDP => dATP/dGTP/dCTP/dUTP (M00053)
- beta-Oxidation, acyl-CoA synthesis (M00086)
- GABA biosynthesis, eukaryotes, putrescine => GABA (M00135)
- Cysteine biosynthesis, homocysteine + serine => cysteine (M00338)
- NADH:quinone oxidoreductase, prokaryotes (M00144)
- Succinate dehydrogenase, prokaryotes (M00149)
- Citrate cycle, first carbon oxidation, oxaloacetate => 2-oxoglutarate (M00010)
- Citrate cycle, second carbon oxidation, 2-oxoglutarate => oxaloacetate (M00011)
- Glycolysis, core module involving three-carbon compounds (M00002)
- Gluconeogenesis, oxaloacetate => fructose-6P (M00003)
- Pentose phosphate pathway (Pentose phosphate cycle) (M00004)
- PRPP biosynthesis, ribose-5P => PRPP (M00005)
- Pentose phosphate pathway, oxidative phase, glucose-6P => ribulose-5P (M00006)
- Glycolysis (Embden-Meyerhof pathway), glucose => pyruvate (M00001)
- NAD biosynthesis, aspartate => quinolinate => NAD (M00115)
- Pantothenate biosynthesis, valine/L-aspartate => pantothenate (M00119)
- Pentose phosphate pathway, non-oxidative phase, fructose-6P => ribose-5P (M00007)
- Citrate cycle (TCA cycle, Krebs cycle) (M00009)
- Proline biosynthesis, glutamate => proline (M00015)
- Lysine biosynthesis, succinyl-DAP pathway, aspartate => lysine (M00016)
- Threonine biosynthesis, aspartate => homoserine => threonine (M00018)
- Cobalamin biosynthesis, cobyrinate a,c-diamide => cobalamin (M00122)
- Biotin biosynthesis, pimeloyl-ACP/CoA => biotin (M00123)
- C5 isoprenoid biosynthesis, non-mevalonate pathway (M00096)
- Lycopene biosynthesis, geranylgeranyl-PP => lycopene (M00097)
- Propanoyl-CoA metabolism, propanoyl-CoA => succinyl-CoA (M00741)
- Assimilatory sulfate reduction, sulfate => H2S (M00176)
- Purine degradation, xanthine => urea (M00546)
- Cytochrome bc1 complex respiratory unit (M00151)
- Cytochrome c oxidase, prokaryotes (M00155)
- UDP-Glc biosynthesis, Glc => UDP-Glc (M00549)
- Betaine biosynthesis, choline => betaine (M00555)
- Glycine cleavage system (M00621)
- Galactose degradation, Leloir pathway, galactose => alpha-D-glucose-1P (M00632)
- UDP-Gal biosynthesis, Gal => UDP-Gal (M00554)
- Isoleucine biosynthesis, threonine => 2-oxobutanoate => isoleucine (M00570)
- F-type ATPase, prokaryotes and chloroplasts (M00157)
- Phosphate acetyltransferase-acetate kinase pathway, acetyl-CoA => acetate (M00579)
- Leucine biosynthesis, 2-oxoisovalerate => 2-oxoisocaproate (M00432)
- CAM (Crassulacean acid metabolism), dark (M00168)
- Pyruvate oxidation, pyruvate => acetyl-CoA (M00307)
- beta-Oxidation (M00087)
- Phosphatidylethanolamine (PE) biosynthesis, PA => PS => PE (M00093)
- Arginine biosynthesis, ornithine => arginine (M00844)
- Siroheme biosynthesis, glutamyl-tRNA => siroheme (M00846)
- Lipoic acid biosynthesis, plants and bacteria, octanoyl-ACP => dihydrolipoyl-E2/H (M00881)
- Pyrimidine deoxyribonucleotide biosynthesis, UDP => dTTP (M00938)
- Proline degradation, proline => glutamate (M00970)
- Proline metabolism (M00972)
- Guanine ribonucleotide degradation, GMP => Urate (M00959)
- Heme biosynthesis, bacteria, glutamyl-tRNA => coproporphyrin III => heme (M00926)
- UDP-GlcNAc biosynthesis, prokaryotes, Fru-6P => UDP-GlcNAc (M00909)
- Adenine ribonucleotide degradation, AMP => Urate (M00958)
- Pyridoxal phosphate biosynthesis, R5P + glyceraldehyde-3P + glutamine => pyridoxal-P (M00916)
- Menaquinone biosynthesis, futalosine pathway (M00930)
- UDP-MurNAc biosynthesis, Fru-6P => UDP-MurNAc (M00995)
- Deferoxamine biosynthesis, lysine => deferoxamine E/B (M01053)
- Ornithine-ammonia cycle (M00978)
- GDP-D-Rha4N biosynthesis, Fru-6P => GDP-D-Rha4N (M01006)
- GDP-Man biosynthesis, Fru-6P => GDP-Man (M01000)

Related pathways:
- Glycolysis / Gluconeogenesis; Citrate cycle (TCA cycle); Pentose phosphate pathway; Pentose and glucuronate interconversions; Fructose and mannose metabolism; Galactose metabolism; Ascorbate and aldarate metabolism; Fatty acid biosynthesis; Fatty acid degradation; Mycolic acid biosynthesis; Ubiquinone and other terpenoid-quinone biosynthesis; Oxidative phosphorylation; Arginine biosynthesis; Purine metabolism; Pyrimidine metabolism; Alanine, aspartate and glutamate metabolism; Tetracycline biosynthesis; Glycine, serine and threonine metabolism; Monobactam biosynthesis; Cysteine and methionine metabolism; Valine, leucine and isoleucine degradation; Valine, leucine and isoleucine biosynthesis; Lysine biosynthesis; Lysine degradation; Penicillin and cephalosporin biosynthesis; Arginine and proline metabolism; Carbapenem biosynthesis; Prodigiosin biosynthesis; Histidine metabolism; Tyrosine metabolism; Phenylalanine metabolism; Chlorocyclohexane and chlorobenzene degradation; Benzoate degradation; Fluorobenzoate degradation; Tryptophan metabolism; Phenylalanine, tyrosine and tryptophan biosynthesis; Novobiocin biosynthesis; Phenazine biosynthesis; beta-Alanine metabolism; Taurine and hypotaurine metabolism; Phosphonate and phosphinate metabolism; Selenocompound metabolism; Cyanoamino acid metabolism; D-Amino acid metabolism; Glutathione metabolism; Starch and sucrose metabolism; Other glycan degradation; Other types of O-glycan biosynthesis; Mannose type O-glycan biosynthesis; Amino sugar and nucleotide sugar metabolism; Streptomycin biosynthesis; Polyketide sugar unit biosynthesis; Acarbose and validamycin biosynthesis; Lipopolysaccharide biosynthesis; O-Antigen nucleotide sugar biosynthesis; O-Antigen repeat unit biosynthesis; Exopolysaccharide biosynthesis; Peptidoglycan biosynthesis; Teichoic acid biosynthesis; Glycerolipid metabolism; Inositol phosphate metabolism; Glycerophospholipid metabolism; Ether lipid metabolism; Arachidonic acid metabolism; alpha-Linolenic acid metabolism; Sphingolipid metabolism; Pyruvate metabolism; Toluene degradation; Chloroalkane and chloroalkene degradation; Naphthalene degradation; Aminobenzoate degradation; Glyoxylate and dicarboxylate metabolism; Nitrotoluene degradation; Propanoate metabolism; Styrene degradation; Butanoate metabolism; C5-Branched dibasic acid metabolism; One carbon pool by folate; Methane metabolism; Carbon fixation by Calvin cycle; Other carbon fixation pathways; Thiamine metabolism; Riboflavin metabolism; Vitamin B6 metabolism; Nicotinate and nicotinamide metabolism; Pantothenate and CoA biosynthesis; Biotin metabolism; Lipoic acid metabolism; Folate biosynthesis; Porphyrin metabolism; Terpenoid backbone biosynthesis; Carotenoid biosynthesis; Pinene, camphor and geraniol degradation; Sesquiterpenoid and triterpenoid biosynthesis; Nitrogen metabolism; Sulfur metabolism; Caprolactam degradation; Degradation of flavonoids; Steroid degradation; Biosynthesis of various other secondary metabolites; Biosynthesis of various antibiotics; Biosynthesis of various plant secondary metabolites; Biosynthesis of unsaturated fatty acids; Biosynthesis of ansamycins; Biosynthesis of vancomycin group antibiotics; Biosynthesis of type II polyketide backbone; Biosynthesis of type II polyketide products; Biosynthesis of enediyne antibiotics
